MAGs_co_5657 (ParkinsonLab/ChickenGIT_modeling): adenosine deoxyribonucleotides de novo biosynthesis II
Organism: an organism or community that the file does not name
5 reactions and 2 genes.

reaction | equation | compartment | EC | gene rule | PMID
rxn05231_c0: 2'-Deoxyadenosine 5'-diphosphate:oxidized-thioredoxin 2'-oxidoreductase | ADP + trdrd → H2O + dADP + trdox | cytosol | 1.17.4.1 | MAGs_co_5657_fna5_10526_11539 and MAGs_co_5657_fna5_8248_10500 | -
rxn06641_c0: 2'-Deoxyribonucleoside diphosphate:oxidized-thioredoxin 2'-oxidoreductase | H2O + trdox + 2'-Deoxyribonucleoside diphosphate ⇌ trdrd + Ribonucleoside diphosphate | cytosol | 1.17.4.1 | MAGs_co_5657_fna5_10526_11539 and MAGs_co_5657_fna5_8248_10500 | -
rxn05233_c0: 2'-Deoxyguanosine 5'-diphosphate:oxidized-thioredoxin 2'-oxidoreductase | GDP + trdrd → H2O + trdox + dGDP | cytosol | 1.17.4.1 | MAGs_co_5657_fna5_10526_11539 and MAGs_co_5657_fna5_8248_10500 | -
rxn06075_c0: 2'-Deoxyuridine 5'-diphosphate:oxidized-thioredoxin 2'-oxidoreductase | UDP + trdrd → H2O + trdox + dUDP | cytosol | 1.17.4.1 | MAGs_co_5657_fna5_10526_11539 and MAGs_co_5657_fna5_8248_10500 | -
rxn06076_c0: 2'-Deoxycytidine diphosphate:oxidized-thioredoxin 2'-oxidoreductase | CDP + trdrd → H2O + dCDP + trdox | cytosol | 1.17.4.1 | MAGs_co_5657_fna5_10526_11539 and MAGs_co_5657_fna5_8248_10500 | -

Genes: MAGs_co_5657_fna5_10526_11539, MAGs_co_5657_fna5_8248_10500